Ralstonia solanacearum GMI1000 SEED model (ModelSEED/ProjectNotebooks): D-galactarate, D-glucarate and D-glycerate catabolism
Organism: Ralstonia pseudosolanacearum GMI1000
5 reactions and 8 genes.

reaction | equation | compartment | EC | gene rule | PMID
rxn03887: D-galactarate hydro-lyase | D-Mucic acid -> H2O + 5-Dehydro-4-deoxy-D-glucarate | cytosol | 4.2.1.42 | peg.4270 | -
rxn01634: 5-Dehydro-4-deoxy-D-glucarate hydro-lyase (decarboxylating) | H+ + 5-Dehydro-4-deoxy-D-glucarate -> H2O + CO2 + 2,5-Dioxopentanoate | cytosol | 4.2.1.41 | peg.4266 | -
rxn01989: D-Glucarate hydro-lyase | D-Glucarate -> H2O + 5-Dehydro-4-deoxy-D-glucarate | cytosol | 4.2.1.40 | (peg.1079) or (peg.4269) | -
rxn01102: ATP:(R)-glycerate 3-phosphotransferase | ATP + Glycerate <-> ADP + 3-Phosphoglycerate | cytosol | 2.7.1.31 | (peg.486) or (peg.4887) | -
rxn01280: (R)-Glycerate:NAD+ oxidoreductase | NAD + Glycerate <-> NADH + H+ + Tartronate semialdehyde | cytosol | 1.1.1.60 | (peg.2429) or (peg.3281) | -